Riboflavin metabolism in Lachnospiraceae bacterium JC7
Subsystem of Lachnospiraceae_bacterium_JC7_SEED_model (LuisSoares/MMinte), a genome-scale metabolic model of Lachnospiraceae bacterium JC7. It holds 8 reactions and 5 genes.
The model file names no subsystems; reactions are grouped by the subsystem or pathway that their identifiers have in BiGG, VMH, KEGG or MetaCyc, so a group may be only a fragment of its pathway.

reaction | equation | compartment | EC | gene rule | PMID
rxn05040_c0: D ribulose 5 phosphate formate lyase L 3 4 dihydroxybutan 2 one 4 phosphate forming | D-Ribulose5-phosphate → Formate + H+ + 3-4-dihydroxy-2-butanone4-phosphate | cytosol_0 | 4.1.99.12 | fig|1165092.3.peg.1702 and fig|1165092.3.peg.1702 | -
rxn03080_c0: 5 amino 6 D ribitylaminouracil butanedionetransferase | 4--1-D-Ribitylamino-5-aminouracil + 3-4-dihydroxy-2-butanone4-phosphate ⇌ 2 H2O + Phosphate + H+ + 6-7-Dimethyl-8--1-D-ribityllumazine | cytosol_0 | 2.5.1.78 | fig|1165092.3.peg.1703 or RefSeq.1165092.3.ALYD01000017.CDS.19803.20276.fwd | -
rxn00048_c0: 6 7 Dimethyl 8 1 D ribityllumazine 6 7 dimethyl 8 1 D ribityllumazine 2 3 butanediyltransferase | H+ + 2 6-7-Dimethyl-8--1-D-ribityllumazine → Riboflavin + 4--1-D-Ribitylamino-5-aminouracil | cytosol_0 | 2.5.1.9 | fig|1165092.3.peg.1701 | -
rxn00392_c0: ATP:riboflavin 5'-phosphotransferase | Riboflavin + ATP → H+ + FMN + ADP | cytosol_0 | 2.7.1.26 | unknown gene | -
rxn00122_c0: ATP:FMN adenylyltransferase | FMN + ATP → FAD + PPi | cytosol_0 | 2.7.7.2 | unknown gene | -
rxn00300_c0: GTP 7 8 8 9 dihydrolase diphosphate forming | 3 H2O + GTP → PPi + Formate + 3 H+ + 2,5-Diamino-6-(5'-phosphoribosylamino)-4-pyrimidineone | cytosol_0 | 3.5.4.25 | fig|1165092.3.peg.1702 | -
rxn02475_c0: 2 5 Diamino 6 hydroxy 4 5 phosphoribosylamino pyrimidine 2 aminohydrolase | H2O + H+ + 2,5-Diamino-6-(5'-phosphoribosylamino)-4-pyrimidineone → NH3 + 5-Amino-6--5-phosphoribosylaminouracil | cytosol_0 | 3.5.4.26 | fig|1165092.3.peg.1700 and fig|1165092.3.peg.1700 | -
rxn02474_c0: 5-amino-6-(5-phosphoribitylamino)uracil:NADP+ 1'-oxidoreductase | NADP + 5-Amino-6--5-phosphoribitylaminouracil ⇌ NADPH + H+ + 5-Amino-6--5-phosphoribosylaminouracil | cytosol_0 | 1.1.1.193 | fig|1165092.3.peg.1700 or fig|1165092.3.peg.1700 | -